Model Exported from COBRA Toolbox (hongzhonglu/yeast_GEM_multi_omics_analysis): Glycine, serine and threonine metabolism
Organism: Saccharomyces cerevisiae S288C
27 reactions and 22 genes.

1. aspartate kinase
   ATP + L-aspartate => 4-phospho-L-aspartate + ADP  (cytoplasm)
   Genes: HOM3 [YER052C]

2. aspartate-semialdehyde dehydrogenase
   4-phospho-L-aspartate + H+ + NADPH => L-aspartate 4-semialdehyde + NADP(+) + phosphate  (cytoplasm)
   Genes: HOM2 [YDR158W]

3. homoserine dehydrogenase (NADH)
   H+ + L-aspartate 4-semialdehyde + NADH => L-homoserine + NAD  (cytoplasm)
   Genes: HOM6 [YJR139C]

4. homoserine kinase
   ATP + L-homoserine => ADP + H+ + O-phospho-L-homoserine  (cytoplasm)
   Genes: THR1 [YHR025W]

5. threonine synthase
   H2O + O-phospho-L-homoserine => L-threonine + phosphate  (cytoplasm)
   Genes: THR4 [YCR053W]

6. L-threonine deaminase
   L-threonine => 2-oxobutanoate + ammonium  (cytoplasm)
   Genes: CHA1 [YCL064C]

7. threonine aldolase
   L-threonine => acetaldehyde + L-glycine  (cytoplasm)
   Genes: GLY1 [YEL046C]

8. glycine hydroxymethyltransferase
   L-serine + THF <=> 5,10-methylenetetrahydrofolate + H2O + L-glycine  (cytoplasm)
   Genes: SHM2 [YLR058C]
   Note: alternative MetaNetX ID MNXR124474 (PR #220)

9. homoserine dehydrogenase (NADP)
   H+ + L-aspartate 4-semialdehyde + NADPH => L-homoserine + NADP(+)  (cytoplasm)
   Genes: HOM6 [YJR139C]

10. L-allo-threonine dehydrogenase
   L-allothreonine + NADP(+) <=> H+ + L-2-amino-3-oxobutanoate + NADPH  (cytoplasm)
   Genes: ORA1 [YMR226C]

11. glycine C-acetyltransferase
   CoA + L-2-amino-3-oxobutanoate => acetyl-CoA + L-glycine  (cytoplasm)

12. L-2-amino-3-oxobutanoate decarboxylation (spontaneous)
   H+ + L-2-amino-3-oxobutanoate => aminoacetone + CO2  (cytoplasm)

13. Aminoacetone:oxygen oxidoreductase(deaminating)(flavin-containing)
   aminoacetone + H2O + oxygen => ammonium + hydrogen peroxide + methylglyoxal  (cytoplasm)

14. L-serine dehydrogenase
   L-serine + NADP(+) => H+ + L-alpha-formylglycine + NADPH  (cytoplasm)
   Genes: ORA1 [YMR226C]

15. glycine hydroxymethyltransferase
   L-serine + THF <=> 5,10-methylenetetrahydrofolate + H2O + L-glycine  (cytoplasm)
   Genes: SHM1 [YBR263W]
   Note: alternative MetaNetX ID MNXR124474 (PR #220)

16. glycine cleavage system
   L-glycine + NAD + THF => 5,10-methylenetetrahydrofolate + ammonium + CO2 + NADH  (cytoplasm)
   Genes: GCV3 [YAL044C] and GCV1 [YDR019C] and LPD1 [YFL018C] and GCV2 [YMR189W]

17. glycine-cleavage complex (lipoamide)
   dihydrolipoamide + NAD => H+ + lipoamide + NADH  (cytoplasm)
   Genes: (GCV3 [YAL044C] and GCV1 [YDR019C] and LPD1 [YFL018C] and GCV2 [YMR189W]) or (KGD2 [YDR148C] and LPD1 [YFL018C] and KGD1 [YIL125W])

18. L-allo-threonine aldolase
   L-allothreonine => acetaldehyde + L-glycine  (cytoplasm)
   Genes: GLY1 [YEL046C]

19. L-threonine deaminase
   L-threonine => 2-oxobutanoate + ammonium  (cytoplasm)
   Genes: ILV1 [YER086W]

20. phosphoglycerate dehydrogenase
   3-phosphonato-D-glycerate(3-) + NAD => 3-phospho-hydroxypyruvate + H+ + NADH  (cytoplasm)
   Genes: SER3 [YER081W] or SER33 [YIL074C]

21. phosphoserine transaminase
   3-phospho-hydroxypyruvate + L-glutamate => 2-oxoglutarate + 3-phospho-serine  (cytoplasm)
   Genes: SER1 [YOR184W]

22. phosphoglycerate dehydrogenase
   NAD + 2-hydroxyglutarate <=> 2-oxoglutarate + H+ + NADH  (cytoplasm)
   Genes: SER33 [YIL074C] or SER3 [YER081W]
   Note: metabolites observed in metabolomics data (PR #156)

23. phosphoserine phosphatase (L-serine)
   3-phospho-serine + H2O => L-serine + phosphate  (cytoplasm)
   Genes: SER2 [YGR208W]

24. cystathionine beta-synthase
   L-homocysteine + L-serine => H2O + L-cystathionine  (cytoplasm)
   Genes: CYS4 [YGR155W]

25. L-serine deaminase
   L-serine => ammonium + pyruvate  (cytoplasm)
   Genes: CHA1 [YCL064C]

26. acid phosphatase / phosphotransferase
   H2O + O-phospho-L-threonine => L-threonine + phosphate  (cytoplasm)

27. D-O-Phosphoserine phosphohydrolase
   H2O + O-phosphonatooxy-D-serine(2-) <=> phosphate + D-Serine  (cytoplasm)